AGORA2 Actinobacillus pleuropneumoniae serovar 10 str D13039: Geraniol degradation
Organism: Actinobacillus pleuropneumoniae serovar 10 str D13039
4 reactions and 9 genes.

reaction | equation | compartment | EC | gene rule | PMID
GDPDPL: geranyl-diphosphate diphosphate-lyase [(3R)-linalool-forming] | Geranyl diphosphate + H2O ⇌ (3R)-Linalool + Diphosphate | cytosol | - | APPSER10_RS07670 or WP_005602156.1 | -
GRNLOR: geranial:NAD+ oxidoreductase | H2O + NAD+ + trans-Citral ⇌ Geranic acid + 2 H+ + NADH | cytosol | - | DRF63_RS06660 [WP_005598190.1] or APPSER10_RS00160 or WP_005611109.1 or APPSER10_RS06215 | -
HMHOR: 3-hydroxy-5-methylhex-4-enoyl-CoA:NAD+ oxidoreductase | 3-Hydroxy-5-methylhex-4-enoyl-CoA + NAD+ ⇌ 5-Methyl-3-oxo-4-hexenoyl-CoA + H+ + NADH | cytosol | - | APPSER10_RS04595 | -
HMPGCOAAL: 3-hydroxy-3-(4-methylpent-3-en-1-yl)glutaryl-CoA acetate-lyase | 3-Hydroxy-3-(4-methylpent-3-en-1-yl)glutaryl-CoA ⇌ 7-Methyl-3-oxo-6-octenoyl-CoA + Acetate | cytosol | - | APPSER10_RS09110 or nanA [WP_005599265.1] | -